Pathway: Fatty acid metabolism - Roseomonas fluvialis
KEGG pathway rfl01212
Organism: Roseomonas fluvialis (Prokaryotes > Bacteria > Alphaproteobacteria > Roseomonas)
The steps and any description are KEGG's general ones. This genome's genes are matched to them by orthology.
Only part of this genome's gene assignments is listed here.
Class: Pathway map

## Fatty acid biosynthesis, elongation (module M00083, complete in this genome)
1) Acetyl-[acyl-carrier protein] + Malonyl-[acyl-carrier protein] => Acetoacetyl-[acp]. Acetyl-[acyl-carrier protein] + Malonyl-[acyl-carrier protein] <=> Acetoacetyl-[acp] + CO2 + Acyl-carrier protein (R04355, EC 2.3.1.179, 2.3.1.41). Catalysed by 3-oxoacyl-[acyl-carrier-protein] synthase I: fabF_1 (Rmf_05010); 3-oxoacyl-[acyl-carrier-protein] synthase II: Rmf_45070, fabF_2 (Rmf_45080).
2) Acetoacetyl-[acp] => (3R)-3-Hydroxybutanoyl-[acyl-carrier protein]. (3R)-3-Hydroxybutanoyl-[acyl-carrier protein] + NADP+ <=> Acetoacetyl-[acp] + NADPH + H+ (R04533, EC 1.1.1.100). Catalysed by 3-oxoacyl-[acyl-carrier protein] reductase: fabG_1 (Rmf_03020), fabG_2 (Rmf_04980), Rmf_09580, fabG_3 (Rmf_12780), Rmf_13000, fabG_4 (Rmf_13380), Rmf_14070, Rmf_17480, Rmf_18000, fabG_6 (Rmf_25790), fabG_7 (Rmf_37550), fabG_8 (Rmf_48720).
3) (3R)-3-Hydroxybutanoyl-[acyl-carrier protein] => But-2-enoyl-[acyl-carrier protein]. (3R)-3-Hydroxybutanoyl-[acyl-carrier protein] <=> But-2-enoyl-[acyl-carrier protein] + H2O (R04428, EC 4.2.1.59). Catalysed by 3-hydroxyacyl-[acyl-carrier-protein] dehydratase: fabZ (Rmf_32690), Rmf_45090.
4) But-2-enoyl-[acyl-carrier protein] => Butyryl-[acp]. Butyryl-[acp] + NAD+ <=> But-2-enoyl-[acyl-carrier protein] + NADH + H+ (R04429, EC 1.3.1.9). Catalysed by enoyl-[acyl-carrier protein] reductase I: fabI-2 (Rmf_09060), Rmf_25550; enoyl-[acyl-carrier protein] reductase II: Rmf_18410. Alternatively: Butyryl-[acp] + NADP+ <=> But-2-enoyl-[acyl-carrier protein] + NADPH + H+ (R04430, EC 1.3.1.10). Catalysed by enoyl-[acyl-carrier protein] reductase I: fabI-2, Rmf_25550.
5) Butyryl-[acp] + Malonyl-[acyl-carrier protein] => 3-Oxohexanoyl-[acp]. Butyryl-[acp] + Malonyl-[acyl-carrier protein] <=> 3-Oxohexanoyl-[acp] + CO2 + Acyl-carrier protein (R04952, EC 2.3.1.179, 2.3.1.41). Catalysed by 3-oxoacyl-[acyl-carrier-protein] synthase I: fabF_1; 3-oxoacyl-[acyl-carrier-protein] synthase II: Rmf_45070, fabF_2.
6) 3-Oxohexanoyl-[acp] => (3R)-3-Hydroxyhexanoyl-[acyl-carrier protein]. (3R)-3-Hydroxyhexanoyl-[acyl-carrier protein] + NADP+ <=> 3-Oxohexanoyl-[acp] + NADPH + H+ (R04953, EC 1.1.1.100). Catalysed by 3-oxoacyl-[acyl-carrier protein] reductase: fabG_1, fabG_2, Rmf_09580, fabG_3, Rmf_13000, fabG_4, Rmf_14070, Rmf_17480, Rmf_18000, fabG_6, fabG_7, fabG_8.
7) (3R)-3-Hydroxyhexanoyl-[acyl-carrier protein] => trans-Hex-2-enoyl-[acp]. (3R)-3-Hydroxyhexanoyl-[acyl-carrier protein] <=> trans-Hex-2-enoyl-[acp] + H2O (R04954, EC 4.2.1.59). Catalysed by 3-hydroxyacyl-[acyl-carrier-protein] dehydratase: fabZ, Rmf_45090.
8) trans-Hex-2-enoyl-[acp] => Hexanoyl-[acp]. Hexanoyl-[acp] + NAD+ <=> trans-Hex-2-enoyl-[acp] + NADH + H+ (R04955, EC 1.3.1.9). Catalysed by enoyl-[acyl-carrier protein] reductase I: fabI-2, Rmf_25550; enoyl-[acyl-carrier protein] reductase II: Rmf_18410. Alternatively: Hexanoyl-[acp] + NADP+ <=> trans-Hex-2-enoyl-[acp] + NADPH + H+ (R04956, EC 1.3.1.10). Catalysed by enoyl-[acyl-carrier protein] reductase I: fabI-2, Rmf_25550.
9) Hexanoyl-[acp] + Malonyl-[acyl-carrier protein] => 3-Oxooctanoyl-[acp]. Hexanoyl-[acp] + Malonyl-[acyl-carrier protein] <=> 3-Oxooctanoyl-[acp] + CO2 + Acyl-carrier protein (R04957, EC 2.3.1.179, 2.3.1.41). Catalysed by 3-oxoacyl-[acyl-carrier-protein] synthase I: fabF_1; 3-oxoacyl-[acyl-carrier-protein] synthase II: Rmf_45070, fabF_2.
10) 3-Oxooctanoyl-[acp] => (3R)-3-Hydroxyoctanoyl-[acyl-carrier protein]. (3R)-3-Hydroxyoctanoyl-[acyl-carrier protein] + NADP+ <=> 3-Oxooctanoyl-[acp] + NADPH + H+ (R04536, EC 1.1.1.100). Catalysed by 3-oxoacyl-[acyl-carrier protein] reductase: fabG_1, fabG_2, Rmf_09580, fabG_3, Rmf_13000, fabG_4, Rmf_14070, Rmf_17480, Rmf_18000, fabG_6, fabG_7, fabG_8.
11) (3R)-3-Hydroxyoctanoyl-[acyl-carrier protein] => trans-Oct-2-enoyl-[acp]. (3R)-3-Hydroxyoctanoyl-[acyl-carrier protein] <=> trans-Oct-2-enoyl-[acp] + H2O (R04537, EC 4.2.1.59). Catalysed by 3-hydroxyacyl-[acyl-carrier-protein] dehydratase: fabZ, Rmf_45090.
12) trans-Oct-2-enoyl-[acp] => Octanoyl-[acp]. Octanoyl-[acp] + NAD+ <=> trans-Oct-2-enoyl-[acp] + NADH + H+ (R04958, EC 1.3.1.9). Catalysed by enoyl-[acyl-carrier protein] reductase I: fabI-2, Rmf_25550; enoyl-[acyl-carrier protein] reductase II: Rmf_18410. Alternatively: Octanoyl-[acp] + NADP+ <=> trans-Oct-2-enoyl-[acp] + NADPH + H+ (R04959, EC 1.3.1.10). Catalysed by enoyl-[acyl-carrier protein] reductase I: fabI-2, Rmf_25550.
13) Octanoyl-[acp] + Malonyl-[acyl-carrier protein] => 3-Oxodecanoyl-[acp]. Octanoyl-[acp] + Malonyl-[acyl-carrier protein] <=> 3-Oxodecanoyl-[acp] + CO2 + Acyl-carrier protein (R04960, EC 2.3.1.179, 2.3.1.41). Catalysed by 3-oxoacyl-[acyl-carrier-protein] synthase I: fabF_1; 3-oxoacyl-[acyl-carrier-protein] synthase II: Rmf_45070, fabF_2.
14) 3-Oxodecanoyl-[acp] => (3R)-3-Hydroxydecanoyl-[acyl-carrier protein]. (3R)-3-Hydroxydecanoyl-[acyl-carrier protein] + NADP+ <=> 3-Oxodecanoyl-[acp] + NADPH (R04534, EC 1.1.1.100). Catalysed by 3-oxoacyl-[acyl-carrier protein] reductase: fabG_1, fabG_2, Rmf_09580, fabG_3, Rmf_13000, fabG_4, Rmf_14070, Rmf_17480, Rmf_18000, fabG_6, fabG_7, fabG_8.
15) (3R)-3-Hydroxydecanoyl-[acyl-carrier protein] => trans-Dec-2-enoyl-[acp]. (3R)-3-Hydroxydecanoyl-[acyl-carrier protein] <=> trans-Dec-2-enoyl-[acp] + H2O (R04535, EC 4.2.1.59). Catalysed by 3-hydroxyacyl-[acyl-carrier-protein] dehydratase: fabZ, Rmf_45090.
16) trans-Dec-2-enoyl-[acp] => Decanoyl-[acp]. Decanoyl-[acp] + NAD+ <=> trans-Dec-2-enoyl-[acp] + NADH + H+ (R04961, EC 1.3.1.9). Catalysed by enoyl-[acyl-carrier protein] reductase I: fabI-2, Rmf_25550; enoyl-[acyl-carrier protein] reductase II: Rmf_18410. Alternatively: Decanoyl-[acp] + NADP+ <=> trans-Dec-2-enoyl-[acp] + NADPH + H+ (R04962, EC 1.3.1.10). Catalysed by enoyl-[acyl-carrier protein] reductase I: fabI-2, Rmf_25550.
17) Decanoyl-[acp] + Malonyl-[acyl-carrier protein] => 3-Oxododecanoyl-[acp]. Decanoyl-[acp] + Malonyl-[acyl-carrier protein] <=> 3-Oxododecanoyl-[acp] + CO2 + Acyl-carrier protein (R04963, EC 2.3.1.179, 2.3.1.41). Catalysed by 3-oxoacyl-[acyl-carrier-protein] synthase I: fabF_1; 3-oxoacyl-[acyl-carrier-protein] synthase II: Rmf_45070, fabF_2.
18) 3-Oxododecanoyl-[acp] => (3R)-3-Hydroxydodecanoyl-[acyl-carrier protein]. (3R)-3-Hydroxydodecanoyl-[acyl-carrier protein] + NADP+ <=> 3-Oxododecanoyl-[acp] + NADPH + H+ (R04964, EC 1.1.1.100). Catalysed by 3-oxoacyl-[acyl-carrier protein] reductase: fabG_1, fabG_2, Rmf_09580, fabG_3, Rmf_13000, fabG_4, Rmf_14070, Rmf_17480, Rmf_18000, fabG_6, fabG_7, fabG_8.
19) (3R)-3-Hydroxydodecanoyl-[acyl-carrier protein] => trans-Dodec-2-enoyl-[acp]. (3R)-3-Hydroxydodecanoyl-[acyl-carrier protein] <=> trans-Dodec-2-enoyl-[acp] + H2O (R04965, EC 4.2.1.59). Catalysed by 3-hydroxyacyl-[acyl-carrier-protein] dehydratase: fabZ, Rmf_45090.
20) trans-Dodec-2-enoyl-[acp] => Dodecanoyl-[acyl-carrier protein]. Dodecanoyl-[acyl-carrier protein] + NAD+ <=> trans-Dodec-2-enoyl-[acp] + NADH + H+ (R04724, EC 1.3.1.9). Catalysed by enoyl-[acyl-carrier protein] reductase I: fabI-2, Rmf_25550; enoyl-[acyl-carrier protein] reductase II: Rmf_18410. Alternatively: Dodecanoyl-[acyl-carrier protein] + NADP+ <=> trans-Dodec-2-enoyl-[acp] + NADPH + H+ (R04725, EC 1.3.1.10). Catalysed by enoyl-[acyl-carrier protein] reductase I: fabI-2, Rmf_25550.
21) Dodecanoyl-[acyl-carrier protein] + Malonyl-[acyl-carrier protein] => 3-Oxotetradecanoyl-[acp]. Dodecanoyl-[acyl-carrier protein] + Malonyl-[acyl-carrier protein] <=> 3-Oxotetradecanoyl-[acp] + CO2 + Acyl-carrier protein (R04726, EC 2.3.1.179, 2.3.1.41). Catalysed by 3-oxoacyl-[acyl-carrier-protein] synthase I: fabF_1; 3-oxoacyl-[acyl-carrier-protein] synthase II: Rmf_45070, fabF_2.
22) 3-Oxotetradecanoyl-[acp] => (3R)-3-Hydroxytetradecanoyl-[acyl-carrier protein]. (3R)-3-Hydroxytetradecanoyl-[acyl-carrier protein] + NADP+ <=> 3-Oxotetradecanoyl-[acp] + NADPH + H+ (R04566, EC 1.1.1.100). Catalysed by 3-oxoacyl-[acyl-carrier protein] reductase: fabG_1, fabG_2, Rmf_09580, fabG_3, Rmf_13000, fabG_4, Rmf_14070, Rmf_17480, Rmf_18000, fabG_6, fabG_7, fabG_8.
23) (3R)-3-Hydroxytetradecanoyl-[acyl-carrier protein] => trans-Tetradec-2-enoyl-[acp]. (3R)-3-Hydroxytetradecanoyl-[acyl-carrier protein] <=> trans-Tetradec-2-enoyl-[acp] + H2O (R04568, EC 4.2.1.59). Catalysed by 3-hydroxyacyl-[acyl-carrier-protein] dehydratase: fabZ, Rmf_45090.
24) trans-Tetradec-2-enoyl-[acp] => Tetradecanoyl-[acp]. Tetradecanoyl-[acp] + NAD+ <=> trans-Tetradec-2-enoyl-[acp] + NADH + H+ (R04966, EC 1.3.1.9). Catalysed by enoyl-[acyl-carrier protein] reductase I: fabI-2, Rmf_25550; enoyl-[acyl-carrier protein] reductase II: Rmf_18410. Alternatively: Tetradecanoyl-[acp] + NADP+ <=> trans-Tetradec-2-enoyl-[acp] + NADPH + H+ (R04967, EC 1.3.1.10). Catalysed by enoyl-[acyl-carrier protein] reductase I: fabI-2, Rmf_25550.
25) Tetradecanoyl-[acp] + Malonyl-[acyl-carrier protein] => 3-Oxohexadecanoyl-[acp]. Tetradecanoyl-[acp] + Malonyl-[acyl-carrier protein] <=> 3-Oxohexadecanoyl-[acp] + CO2 + Acyl-carrier protein (R04968, EC 2.3.1.179, 2.3.1.41). Catalysed by 3-oxoacyl-[acyl-carrier-protein] synthase I: fabF_1; 3-oxoacyl-[acyl-carrier-protein] synthase II: Rmf_45070, fabF_2.
26) 3-Oxohexadecanoyl-[acp] => (3R)-3-Hydroxypalmitoyl-[acyl-carrier protein]. (3R)-3-Hydroxypalmitoyl-[acyl-carrier protein] + NADP+ <=> 3-Oxohexadecanoyl-[acp] + NADPH + H+ (R04543, EC 1.1.1.100). Catalysed by 3-oxoacyl-[acyl-carrier protein] reductase: fabG_1, fabG_2, Rmf_09580, fabG_3, Rmf_13000, fabG_4, Rmf_14070, Rmf_17480, Rmf_18000, fabG_6, fabG_7, fabG_8.
27) (3R)-3-Hydroxypalmitoyl-[acyl-carrier protein] => trans-Hexadec-2-enoyl-[acp]. (3R)-3-Hydroxypalmitoyl-[acyl-carrier protein] <=> trans-Hexadec-2-enoyl-[acp] + H2O (R04544, EC 4.2.1.59). Catalysed by 3-hydroxyacyl-[acyl-carrier-protein] dehydratase: fabZ, Rmf_45090.
28) trans-Hexadec-2-enoyl-[acp] => Hexadecanoyl-[acp]. Hexadecanoyl-[acp] + NAD+ <=> trans-Hexadec-2-enoyl-[acp] + NADH + H+ (R04969, EC 1.3.1.9). Catalysed by enoyl-[acyl-carrier protein] reductase I: fabI-2, Rmf_25550; enoyl-[acyl-carrier protein] reductase II: Rmf_18410. Alternatively: Hexadecanoyl-[acp] + NADP+ <=> trans-Hexadec-2-enoyl-[acp] + NADPH + H+ (R04970, EC 1.3.1.10). Catalysed by enoyl-[acyl-carrier protein] reductase I: fabI-2, Rmf_25550.

## beta-Oxidation (module M00087, complete in this genome)
1) Palmitoyl-CoA => trans-Hexadec-2-enoyl-CoA. Palmitoyl-CoA + FAD <=> trans-Hexadec-2-enoyl-CoA + FADH2 (R01279, EC 1.3.8.8). Catalysed by long-chain-acyl-CoA dehydrogenase: Rmf_17190.
2) trans-Hexadec-2-enoyl-CoA <=> (S)-3-Hydroxyhexadecanoyl-CoA. (S)-3-Hydroxyhexadecanoyl-CoA <=> trans-Hexadec-2-enoyl-CoA + H2O (R04738, EC 4.2.1.17). Catalysed by enoyl-CoA hydratase: Rmf_52660.
3) (S)-3-Hydroxyhexadecanoyl-CoA <=> 3-Oxopalmitoyl-CoA. (S)-3-Hydroxyhexadecanoyl-CoA + NAD+ <=> 3-Oxopalmitoyl-CoA + NADH + H+ (R04737, EC 1.1.1.35). Catalysed by 3-hydroxyacyl-CoA dehydrogenase: Rmf_23060.
4) 3-Oxopalmitoyl-CoA <=> Tetradecanoyl-CoA + Acetyl-CoA. Tetradecanoyl-CoA + Acetyl-CoA <=> CoA + 3-Oxopalmitoyl-CoA (R03991, EC 2.3.1.16). Catalysed by acetyl-CoA acyltransferase: Rmf_00130.
5) Tetradecanoyl-CoA => trans-Tetradec-2-enoyl-CoA. Tetradecanoyl-CoA + FAD <=> trans-Tetradec-2-enoyl-CoA + FADH2 (R03990, EC 1.3.8.8). Catalysed by long-chain-acyl-CoA dehydrogenase: Rmf_17190.
6) trans-Tetradec-2-enoyl-CoA <=> (S)-3-Hydroxytetradecanoyl-CoA. (S)-3-Hydroxytetradecanoyl-CoA <=> trans-Tetradec-2-enoyl-CoA + H2O (R04740, EC 4.2.1.17). Catalysed by enoyl-CoA hydratase: Rmf_52660.
7) (S)-3-Hydroxytetradecanoyl-CoA <=> 3-Oxotetradecanoyl-CoA. (S)-3-Hydroxytetradecanoyl-CoA + NAD+ <=> 3-Oxotetradecanoyl-CoA + NADH (R04739, EC 1.1.1.35). Catalysed by 3-hydroxyacyl-CoA dehydrogenase: Rmf_23060.
8) 3-Oxotetradecanoyl-CoA <=> Lauroyl-CoA + Acetyl-CoA. Lauroyl-CoA + Acetyl-CoA <=> CoA + 3-Oxotetradecanoyl-CoA (R03858, EC 2.3.1.16). Catalysed by acetyl-CoA acyltransferase: Rmf_00130.
9) Lauroyl-CoA => 2-trans-Dodecenoyl-CoA. Lauroyl-CoA + FAD <=> 2-trans-Dodecenoyl-CoA + FADH2 (R03857, EC 1.3.8.8). Catalysed by long-chain-acyl-CoA dehydrogenase: Rmf_17190.
10) 2-trans-Dodecenoyl-CoA <=> (S)-3-Hydroxydodecanoyl-CoA. (S)-3-Hydroxydodecanoyl-CoA <=> 2-trans-Dodecenoyl-CoA + H2O (R04170, EC 4.2.1.17). Catalysed by enoyl-CoA hydratase: Rmf_52660.
11) (S)-3-Hydroxydodecanoyl-CoA <=> 3-Oxododecanoyl-CoA. (S)-3-Hydroxydodecanoyl-CoA + NAD+ <=> 3-Oxododecanoyl-CoA + NADH + H+ (R04741, EC 1.1.1.35). Catalysed by 3-hydroxyacyl-CoA dehydrogenase: Rmf_23060.
12) 3-Oxododecanoyl-CoA <=> Decanoyl-CoA + Acetyl-CoA. Decanoyl-CoA + Acetyl-CoA <=> CoA + 3-Oxododecanoyl-CoA (R04742, EC 2.3.1.16). Catalysed by acetyl-CoA acyltransferase: Rmf_00130.
13) Decanoyl-CoA => trans-Dec-2-enoyl-CoA. Decanoyl-CoA + FAD <=> trans-Dec-2-enoyl-CoA + FADH2 (R04754, EC 1.3.8.8). Catalysed by long-chain-acyl-CoA dehydrogenase: Rmf_17190.
14) trans-Dec-2-enoyl-CoA <=> (S)-Hydroxydecanoyl-CoA. (S)-Hydroxydecanoyl-CoA <=> trans-Dec-2-enoyl-CoA + H2O (R04744, EC 4.2.1.17). Catalysed by enoyl-CoA hydratase: Rmf_52660.
15) (S)-Hydroxydecanoyl-CoA <=> 3-Oxodecanoyl-CoA. (S)-Hydroxydecanoyl-CoA + NAD+ <=> 3-Oxodecanoyl-CoA + NADH + H+ (R04743, EC 1.1.1.35). Catalysed by 3-hydroxyacyl-CoA dehydrogenase: Rmf_23060.
16) 3-Oxodecanoyl-CoA <=> Octanoyl-CoA + Acetyl-CoA. Octanoyl-CoA + Acetyl-CoA <=> CoA + 3-Oxodecanoyl-CoA (R03778, EC 2.3.1.16). Catalysed by acetyl-CoA acyltransferase: Rmf_00130.
17) Octanoyl-CoA => trans-Oct-2-enoyl-CoA. Octanoyl-CoA + FAD <=> trans-Oct-2-enoyl-CoA + FADH2 (R03777, EC 1.3.8.8). Catalysed by long-chain-acyl-CoA dehydrogenase: Rmf_17190.
18) trans-Oct-2-enoyl-CoA <=> (S)-3-Hydroxyoctanoyl-CoA. (S)-3-Hydroxyoctanoyl-CoA <=> trans-Oct-2-enoyl-CoA + H2O (R04746, EC 4.2.1.17). Catalysed by enoyl-CoA hydratase: Rmf_52660.
19) (S)-3-Hydroxyoctanoyl-CoA <=> 3-Oxooctanoyl-CoA. (S)-3-Hydroxyoctanoyl-CoA + NAD+ <=> 3-Oxooctanoyl-CoA + NADH + H+ (R04745, EC 1.1.1.35). Catalysed by 3-hydroxyacyl-CoA dehydrogenase: Rmf_23060.
20) 3-Oxooctanoyl-CoA <=> Hexanoyl-CoA + Acetyl-CoA. Hexanoyl-CoA + Acetyl-CoA <=> CoA + 3-Oxooctanoyl-CoA (R04747, EC 2.3.1.16). Catalysed by acetyl-CoA acyltransferase: Rmf_00130.
21) Hexanoyl-CoA => trans-Hex-2-enoyl-CoA. Hexanoyl-CoA + FAD <=> trans-Hex-2-enoyl-CoA + FADH2 (R04751, EC 1.3.8.8). Catalysed by long-chain-acyl-CoA dehydrogenase: Rmf_17190.
22) trans-Hex-2-enoyl-CoA <=> (S)-Hydroxyhexanoyl-CoA. (S)-Hydroxyhexanoyl-CoA <=> trans-Hex-2-enoyl-CoA + H2O (R04749, EC 4.2.1.17). Catalysed by enoyl-CoA hydratase: Rmf_52660.
23) (S)-Hydroxyhexanoyl-CoA <=> 3-Oxohexanoyl-CoA. (S)-Hydroxyhexanoyl-CoA + NAD+ <=> 3-Oxohexanoyl-CoA + NADH + H+ (R04748, EC 1.1.1.35). Catalysed by 3-hydroxyacyl-CoA dehydrogenase: Rmf_23060.
24) 3-Oxohexanoyl-CoA <=> Butanoyl-CoA + Acetyl-CoA. Acetyl-CoA + Butanoyl-CoA <=> CoA + 3-Oxohexanoyl-CoA (R01177, EC 2.3.1.16, 2.3.1.9). Catalysed by acetyl-CoA C-acetyltransferase: Rmf_00130, Rmf_06850, phbA (Rmf_07030), Rmf_24690.
25) Butanoyl-CoA <=> Crotonoyl-CoA. Reaction R01175.
26) Crotonoyl-CoA <=> (S)-3-Hydroxybutanoyl-CoA. (S)-3-Hydroxybutanoyl-CoA <=> Crotonoyl-CoA + H2O (R03026, EC 4.2.1.17). Catalysed by enoyl-CoA hydratase: Rmf_52660.
27) (S)-3-Hydroxybutanoyl-CoA <=> Acetoacetyl-CoA. (S)-3-Hydroxybutanoyl-CoA + NAD+ <=> Acetoacetyl-CoA + NADH + H+ (R01975, EC 1.1.1.35). Catalysed by 3-hydroxyacyl-CoA dehydrogenase: Rmf_23060.
28) Acetoacetyl-CoA <=> Acetyl-CoA. 2 Acetyl-CoA <=> CoA + Acetoacetyl-CoA (R00238, EC 2.3.1.16, 2.3.1.9). Catalysed by acetyl-CoA C-acetyltransferase: Rmf_00130, Rmf_06850, phbA, Rmf_24690.

## Fatty acid biosynthesis, initiation (module M00082, complete in this genome)
1) Acetyl-CoA => Malonyl-CoA. ATP + Acetyl-CoA + HCO3- <=> ADP + Orthophosphate + Malonyl-CoA (R00742, EC 6.4.1.2). Catalysed by acetyl-CoA carboxylase, biotin carboxylase subunit: Rmf_45530; acetyl-CoA carboxylase carboxyl transferase subunit alpha: accA (Rmf_08050); acetyl-CoA carboxylase carboxyl transferase subunit beta: accD (Rmf_50390); acetyl-CoA carboxylase biotin carboxyl carrier protein: accB_2 (Rmf_45540).
2) Malonyl-CoA => Malonyl-[acyl-carrier protein]. Malonyl-CoA + Acyl-carrier protein <=> CoA + Malonyl-[acyl-carrier protein] (R01626, EC 2.3.1.39). Catalysed by [acyl-carrier-protein] S-malonyltransferase: fabD (Rmf_37530).
3) From the substrate of step 1: Acetyl-CoA => Acetyl-[acyl-carrier protein]. Reaction R01624.
4) Acetyl-[acyl-carrier protein] + Malonyl-[acyl-carrier protein] => Acetoacetyl-[acp]. Reaction R04355 (fabF_1, Rmf_45070, fabF_2), as in step 1 of module M00083.
  Alternative to steps 3-4: Acetyl-CoA + Malonyl-[acyl-carrier protein] => Acetoacetyl-[acp]. Acetyl-CoA + Malonyl-[acyl-carrier protein] <=> Acetoacetyl-[acp] + CoA + CO2 (R10707, EC 2.3.1.180). Catalysed by 3-oxoacyl-[acyl-carrier-protein] synthase III: fabH (Rmf_19520).

## Further reactions
  Hexadecanoyl-[acp] => 3-Oxostearoyl-[acp]. Hexadecanoyl-[acp] + Malonyl-[acyl-carrier protein] <=> 3-Oxostearoyl-[acp] + Acyl-carrier protein + CO2 (R07762, EC 2.3.1.179, 2.3.1.41). Catalysed by 3-oxoacyl-[acyl-carrier-protein] synthase I: fabF_1; 3-oxoacyl-[acyl-carrier-protein] synthase II: Rmf_45070, fabF_2.
  3-Oxostearoyl-[acp] => (3R)-3-Hydroxyoctadecanoyl-[acyl-carrier protein]. 3-Oxostearoyl-[acp] + NADPH + H+ <=> (3R)-3-Hydroxyoctadecanoyl-[acyl-carrier protein] + NADP+ (R07763, EC 1.1.1.100). Catalysed by 3-oxoacyl-[acyl-carrier protein] reductase: fabG_1, fabG_2, Rmf_09580, fabG_3, Rmf_13000, fabG_4, Rmf_14070, Rmf_17480, Rmf_18000, fabG_6, fabG_7, fabG_8.
  (3R)-3-Hydroxyoctadecanoyl-[acyl-carrier protein] => (2E)-Octadecenoyl-[acp]. (3R)-3-Hydroxyoctadecanoyl-[acyl-carrier protein] <=> (2E)-Octadecenoyl-[acp] + H2O (R07764, EC 2.3.1.-, 4.2.1.-). Catalysed by 3-hydroxyacyl-[acyl-carrier-protein] dehydratase: fabZ, Rmf_45090.
  (2E)-Octadecenoyl-[acp] => Octadecanoyl-[acyl-carrier protein]. (2E)-Octadecenoyl-[acp] + NADH + H+ <=> Octadecanoyl-[acyl-carrier protein] + NAD+ (R07765, EC 1.3.1.9). Catalysed by enoyl-[acyl-carrier protein] reductase I: fabI-2, Rmf_25550; enoyl-[acyl-carrier protein] reductase II: Rmf_18410.

## Modules complete in this genome
  Fatty acid biosynthesis, initiation (M00082)
  Fatty acid biosynthesis, elongation (M00083)
  beta-Oxidation (M00087)
